Cardiolipin Biosynthesis CL(i-12:0/a-15:0/a-15:0/a-25:0)[rac] (SMP0362597)

Organism: Homo sapiens
Category: Metabolite Pathway / Metabolic

Summary:
Cardiolipin (CL) is an important component of the inner mitochondrial membrane where it constitutes about 20% of the total lipid composition. It is essential for the optimal function of numerous enzymes that are involved in mitochondrial energy metabolism (Wikipedia). Cardiolipin biosynthesis occurs mainly in the mitochondria, but there also exists an alternative synthesis route for CDP-diacylglycerol that takes place in the endoplasmic reticulum. This second route may supplement this pathway. All membrane-localized enzymes are coloured dark green in the image. First, dihydroxyacetone phosphate (or glycerone phosphate) from glycolysis is used by the cytosolic enzyme glycerol-3-phosphate dehydrogenase [NAD(+)] to synthesize sn-glycerol 3-phosphate. Second, the mitochondrial outer membrane enzyme glycerol-3-phosphate acyltransferase esterifies an acyl-group to the sn-1 position of sn-glycerol 3-phosphate to form 1-acyl-sn-glycerol 3-phosphate (lysophosphatidic acid or LPA). Third, the enzyme 1-acyl-sn-glycerol-3-phosphate acyltransferase converts LPA into phosphatidic acid (PA or 1,2-diacyl-sn-glycerol 3-phosphate) by esterifying an acyl-group to the sn-2 position of the glycerol backbone. PA is then transferred to the inner mitochondrial membrane to continue cardiolipin synthesis. Fourth, magnesium-dependent phosphatidate cytidylyltransferase catalyzes the conversion of PA into CDP-diacylglycerol. Fifth, CDP-diacylglycerol--glycerol-3-phosphate 3-phosphatidyltransferase synthesizes phosphatidylglycerophosphate (PGP). Sixth, phosphatidylglycerophosphatase and protein-tyrosine phosphatase dephosphorylates PGP to form phosphatidylglycerol (PG). Last, cardiolipin synthase catalyzes the synthesis of cardiolipin by transferring a phosphatidyl group from a second CDP-diacylglycerol to PG. It requires a divalent metal cation cofactor.

Proteins:
Glycerol-3-phosphate dehydrogenase [NAD(+)], cytoplasmic (GPD1, P21695); 1-Acyl-sn-glycerol-3-phosphate acyltransferase epsilon (AGPAT5, Q9NUQ2); Phosphatidate cytidylyltransferase 2 (CDS2, O95674); CDP-diacylglycerol--glycerol-3-phosphate 3-phosphatidyltransferase, mitochondrial (PGS1, Q32NB8); Phosphatidylglycerophosphatase and protein-tyrosine phosphatase 1 (PTPMT1, Q8WUK0); Cardiolipin synthase (CRLS1, Q9UJA2); Glycerol-3-phosphate acyltransferase

Genes in the diagram:
GPAM

Metabolites:
Anteisopentadecanoyl-CoA; CDP-DG(a-15:0/a-25:0); CDP-DG(i-12:0/a-15:0); Coenzyme A; Cytidine monophosphate; Cytidine triphosphate; Dihydroxyacetone phosphate; Glycerol 3-phosphate; Hydrogen Ion; Isododecanoyl-CoA; LysoPA(i-12:0/0:0); NAD; NADH; PA(i-12:0/a-15:0); PG(16:0/16:0); PGP(i-12:0/a-15:0); Phosphate; Pyrophosphate; Water

Reactions among these elements:
1. Dihydroxyacetone phosphate + NADH => Glycerol 3-phosphate + NAD; catalyst: Glycerol-3-phosphate dehydrogenase [NAD(+)], cytoplasmic (GPD1)
2. Isododecanoyl-CoA + Glycerol 3-phosphate => Coenzyme A + LysoPA(i-12:0/0:0); catalyst: Glycerol-3-phosphate acyltransferase (GPAM)
3. LysoPA(i-12:0/0:0) + Anteisopentadecanoyl-CoA => PA(i-12:0/a-15:0) + Coenzyme A; catalyst: 1-Acyl-sn-glycerol-3-phosphate acyltransferase epsilon (AGPAT5)
4. Cytidine triphosphate + PA(i-12:0/a-15:0) => Pyrophosphate + CDP-DG(i-12:0/a-15:0); catalyst: Phosphatidate cytidylyltransferase 2 (CDS2)
5. CDP-DG(i-12:0/a-15:0) + Glycerol 3-phosphate => PGP(i-12:0/a-15:0) + Cytidine monophosphate; catalyst: CDP-diacylglycerol--glycerol-3-phosphate 3-phosphatidyltransferase, mitochondrial (PGS1)

References:
PMID 16678169, PMID 21173190, PMID 22409430, PMID 18238778, PMID 24549054, PMID 7772607, PMID 14702039, PMID 17974005